AGORA2 Escherichia coli O104 H4 str 11 4404: Miscellaneous
Organism: Escherichia coli O104 H4 str 11 4404
15 reactions and 32 genes.

1. ADP:alpha-D-aldose-1-phosphate adenylyltransferase
   ADP + beta-L-Aldose 1-phosphate ⇌ ADP-aldose + phosphate  (cytosol)
   Genes: WP_001090348.1

2. Amide hydrolase
   Amide + H2O ⇌ R total + Ammonium  (cytosol)
   Genes: WP_001298964.1 or EUHG_RS11925

3. cyclic 2,3-diphosphoglycerate synthase
   2,3-bisphosphonato-D-glycerate(5-) + ATP + H+ ⇌ ADP + Cyclic 2,3-bisphospho-D-glycerate + phosphate  (cytosol)
   Genes: WP_001219242.1 or EUHG_RS18715

4. D-Glyceraldehyde 3-phosphate phosphatase
   L-arginine + Glyceraldehyde 3-phosphate ⇌ H+ + L-N2-(2-Carboxyethyl)arginine + phosphate  (cytosol)
   Genes: EUHG_RS16085 or WP_000357259.1

5. Carboxylic Acid Dissociation, EC 4.2.1.1
   CO2 + H2O ⇌ H+ + Bicarbonate  (cytosol)
   Genes: EUHG_RS07810 or WP_000658652.1 or EUHG_RS08945 or WP_000651599.1

6. Peptidylproline Cis-Trans-Isomerase, EC 5.2.1.8
   Peptidylproline-(Omega=0) ⇌ Peptidylproline-(Omega=180)  (cytosol)
   Genes: WP_000969376.1 or WP_000861334.1

7. Aminoacyl-tRNA Aminoacylhydrolase, EC 3.1.1.29
   N-Substituted-Aminoacyl-tRNA + H2O → N-Substituted-Amino-Acid + tRNA  (cytosol)
   Genes: EUHG_RS12605

8. S-Adenosyl-L-Methionine:2- (3-Carboxy-3-Aminopropyl)-L-Histidine Methyltransferase, EC 2.1.1.98
   Peptide-2-[3-Carboxy-3-(Methylammonio)Propyl]-L-Histidine + S-Adenosyl-L-homocysteine + H+ ⇌ Peptide-2-(3-Carboxy-3-Aminopropyl)-L-Histidine + S-Adenosyl-L-methionine  (cytosol)
   Genes: WP_000068701.1

9. alcohol:NAD+ oxidoreductase
   2-Hydroxymethylnaphthalene + NAD+ ⇌ 2-Naphthaldehyde + H+ + NADH  (cytosol)
   Genes: EUHG_RS02650 or WP_001386983.1 or EUHG_RS14040 or WP_000061766.1 or EUHG_RS01370 or WP_000737352.1 or EUHG_RS10200 or EUHG_RS28975 or EUHG_RS12325 or EUHG_RS07875

10. alcohol:NAD+ oxidoreductase
   1-Hydroxymethylnaphthalene + NAD+ ⇌ 1-Naphthaldehyde + H+ + NADH  (cytosol)
   Genes: EUHG_RS01370 or WP_000061766.1 or EUHG_RS14040 or WP_001386983.1 or EUHG_RS02650 or EUHG_RS10200 or WP_000737352.1 or EUHG_RS07875 or EUHG_RS12325 or EUHG_RS28975

11. NAD+:peptide-diphthamide N-(ADP-D-ribosyl)transferase
   NAD+ + Peptide diphthamide ⇌ H+ + Nicotinamide + Peptide N-(ADP-D-ribosyl)diphthamide  (cytosol)
   Genes: WP_000477808.1 or EUHG_RS09625

12. primary_alcohol:NAD+ oxidoreductase
   Primary alcohol + NAD+ ⇌ Aldehyde + H+ + NADH  (cytosol)
   Genes: EUHG_RS28975 or EUHG_RS07875 or EUHG_RS12325 or EUHG_RS02650 or WP_001386983.1 or EUHG_RS14040 or WP_000061766.1 or EUHG_RS01370 or WP_000737352.1 or EUHG_RS10200

13. [Acetyl-CoA carboxylase] phosphate phosphohydrolase
   [Acetyl-CoA carboxylase] phosphate + H2O ⇌ [Acetyl-CoA carboxylase] + H+ + phosphate  (cytosol)
   Genes: WP_000057871.1 or WP_000482901.1

14. Peroxidase (Multiple Substrates), EC 1.11.1.21, 1.11.1.6, 1.11.1.7
   Hydrogen peroxide + methanol → formaldehyde + 2 H2O  (cytosol)
   Genes: (EUHG_RS11995 or EUHG_RS24070) or (EUHG_RS11995 or WP_001199172.1)

15. Secondary_alcohol:NAD+ oxidoreductase
   Secondary alcohol + NAD+ ⇌ H+ + Ketone + NADH  (cytosol)
   Genes: WP_001386983.1 or EUHG_RS02650 or WP_000061766.1 or EUHG_RS14040 or EUHG_RS01370 or WP_000737352.1 or EUHG_RS10200 or EUHG_RS28975 or EUHG_RS07875 or EUHG_RS12325

Genes: WP_001090348.1, WP_001298964.1, EUHG_RS11925, WP_001219242.1, EUHG_RS18715, EUHG_RS16085, WP_000357259.1, EUHG_RS07810, WP_000658652.1, EUHG_RS08945, WP_000651599.1, WP_000969376.1, WP_000861334.1, EUHG_RS12605, WP_000068701.1, EUHG_RS02650, WP_001386983.1, EUHG_RS14040, WP_000061766.1, EUHG_RS01370, WP_000737352.1, EUHG_RS10200, EUHG_RS28975, EUHG_RS12325, EUHG_RS07875, WP_000477808.1, EUHG_RS09625, WP_000057871.1, WP_000482901.1, EUHG_RS11995, EUHG_RS24070, WP_001199172.1